# Butanoate metabolism - Corynebacterium glutamicum AR1
KEGG pathway cgq00650
Organism: Corynebacterium glutamicum AR1 (Prokaryotes > Bacteria > Actinomycetota > Corynebacterium)
Derived from the reference map by orthology, which does not show that the pathway is active here.
Only part of this genome's gene assignments is listed here.
Class: Metabolism > Carbohydrate metabolism

GABA (gamma-Aminobutyrate) shunt (module M00027, partly present)
1) L-Glutamate => 4-Aminobutanoate. Reaction R00261.
2) 4-Aminobutanoate <=> Succinate semialdehyde. 4-Aminobutanoate + 2-Oxoglutarate <=> Succinate semialdehyde + L-Glutamate (R01648, EC 2.6.1.19). Catalysed by 4-aminobutyrate aminotransferase / (S)-3-amino-2-methylpropionate transaminase / 5-aminovalerate transaminase: CGLAR1_02830.
3) Succinate semialdehyde => Succinate. Succinate semialdehyde + NAD+ + H2O <=> Succinate + NADH + H+ (R00713, EC 1.2.1.16). Catalysed by succinate-semialdehyde dehydrogenase / glutarate-semialdehyde dehydrogenase: CGLAR1_00530, CGLAR1_02835, gabD2 (CGLAR1_13020). Alternatively: Succinate semialdehyde + NADP+ + H2O <=> Succinate + NADPH + H+ (R00714, EC 1.2.1.16, 1.2.1.79). Catalysed by succinate-semialdehyde dehydrogenase / glutarate-semialdehyde dehydrogenase: CGLAR1_00530, CGLAR1_02835, gabD2.

Further reactions
- Acetyl-CoA <=> Acetoacetyl-CoA. 2 Acetyl-CoA <=> CoA + Acetoacetyl-CoA (R00238, EC 2.3.1.9). Catalysed by acetyl-CoA C-acetyltransferase: CGLAR1_06190, CGLAR1_11305.
- Acetoacetate <=> Acetoacetyl-CoA. Succinyl-CoA + Acetoacetate <=> Succinate + Acetoacetyl-CoA (R00410, EC 2.8.3.5). Catalysed by 3-oxoacid CoA-transferase subunit A: CGLAR1_06180, CGLAR1_11295; 3-oxoacid CoA-transferase subunit B: CGLAR1_06185, CGLAR1_11290.
- Succinate <=> Fumarate. Quinone + Succinate <=> Hydroquinone + Fumarate (R02164, EC 1.3.5.1). Catalysed by succinate dehydrogenase flavoprotein subunit: sdhA (CGLAR1_02255); succinate dehydrogenase iron-sulfur subunit: CGLAR1_02260; succinate dehydrogenase cytochrome b subunit: CGLAR1_02250.
- Pyruvate => (S)-2-Acetolactate. (S)-2-Acetolactate + CO2 <=> 2 Pyruvate (R00226, EC 2.2.1.6). Catalysed by acetolactate synthase I/II/III large subunit: CGLAR1_06715; acetolactate synthase I/III small subunit: CGLAR1_06720.
- (R)-Acetoin <=> (R,R)-Butane-2,3-diol. (R,R)-Butane-2,3-diol + NAD+ <=> (R)-Acetoin + NADH + H+ (R02946, EC 1.1.1.4). Catalysed by meso-butanediol dehydrogenase / (S,S)-butanediol dehydrogenase / diacetyl reductase: CGLAR1_12830.
- Diacetyl => (R)-Acetoin. (R)-Acetoin + NAD+ <=> Diacetyl + NADH + H+ (R02855, EC 1.1.1.303). Catalysed by meso-butanediol dehydrogenase / (S,S)-butanediol dehydrogenase / diacetyl reductase: CGLAR1_12830.
- Diacetyl => (S)-Acetoin. Diacetyl + NADH + H+ <=> (S)-Acetoin + NAD+ (R09078, EC 1.1.1.304). Catalysed by meso-butanediol dehydrogenase / (S,S)-butanediol dehydrogenase / diacetyl reductase: CGLAR1_12830.
- (S)-Acetoin <=> (S,S)-Butane-2,3-diol. (S,S)-Butane-2,3-diol + NAD+ <=> (S)-Acetoin + NADH + H+ (R03707, EC 1.1.1.76). Catalysed by meso-butanediol dehydrogenase / (S,S)-butanediol dehydrogenase / diacetyl reductase: CGLAR1_12830.
- (S)-3-Hydroxybutanoyl-CoA <=> Acetoacetyl-CoA. (S)-3-Hydroxybutanoyl-CoA + NADP+ <=> Acetoacetyl-CoA + NADPH + H+ (R01976, EC 1.1.1.157). Catalysed by 3-hydroxybutyryl-CoA dehydrogenase: CGLAR1_03190.
- Succinyl-CoA <=> Succinate. Succinyl-CoA + Acetate <=> Acetyl-CoA + Succinate (R10343, EC 2.8.3.18). Catalysed by succinyl-CoA:acetate CoA-transferase: CGLAR1_02950, CGLAR1_12220.
- meso-2,3-Butanediol <=> (R)-Acetoin. meso-2,3-Butanediol + NAD+ <=> (R)-Acetoin + NADH + H+ (R10505, EC 1.1.1.-). Catalysed by meso-butanediol dehydrogenase / (S,S)-butanediol dehydrogenase / diacetyl reductase: CGLAR1_12830.
